169435.91 (emmamglass/ProbioticsAndWomensHealth): fatty acid beta-oxidation II (peroxisome)
Organism: Anaerotruncus colihominis
3 reactions and 4 genes.
The model file names no subsystems; reactions are grouped by the subsystem or pathway that their identifiers have in BiGG, VMH, KEGG or MetaCyc, so a group may be only a fragment of its pathway.
Identifiers like fnu:FN1424 are KEGG genes, often of other species, which seem to stand in for this genome's matching genes.

reaction | equation | compartment | EC | gene rule | PMID
rxn35693_c: Acyl-Coa Oxidase | Hexanoyl-CoA + O2 -> (2E)-Hexenoyl-CoA + H2O2 | cytosol | 1.3.3.6 | fnu:FN1424 or psyt:DSAG12_01122 or boz:DBV39_08730 or elm:ELI_0540 | -
rxn35692_c: Acyl-Coa Oxidase | Myristoyl-CoA + O2 -> (2E)-Tetradecenoyl-CoA + H2O2 | cytosol | 1.3.3.6 | psyt:DSAG12_01122 or boz:DBV39_08730 | -
rxn35691_c: Acyl-Coa Oxidase | Palmitoyl-CoA + O2 -> (2E)-Hexadecenoyl-CoA + H2O2 | cytosol | 1.3.3.6 | psyt:DSAG12_01122 or boz:DBV39_08730 | -